PEPTIDOGLYCANSYN-PWY2 in an organism or community that the file does not name
Subsystem of filtered-Reactions.tbl (DriesClose/Validation-PaRMMoSaHN), a genome-scale metabolic model of an organism or community that the file does not name. It holds 14 reactions and 11 genes.

1. glutamate racemase (rxn00193_c0), EC 5.1.1.3
   L-Glutamate <=> D-Glutamate  (cytosol)
   Genes: EABAIN_06890

2. UDP-N-acetylmuramoyl-L-alanine:D-glutamate ligase(ADP-forming) (rxn02008_c0), EC 6.3.2.9
   ATP + D-Glutamate + UDP-N-acetylmuramoyl-L-alanine => Phosphate + H+ + ADP + UDP-N-acetylmuramoyl-L-alanyl-D-glutamate  (cytosol)
   Genes: EABAIN_08265

3. UDP-N-acetylmuramoyl-L-alanyl-D-glutamate:(L)-meso-2,6-diaminoheptanedioate gamma-ligase (ADP-forming) (rxn02011_c0), EC 6.3.2.13
   ATP + meso-2,6-Diaminopimelate + UDP-N-acetylmuramoyl-L-alanyl-D-glutamate => Phosphate + H+ + ADP + UDP-N-acetylmuramoyl-L-alanyl-D-gamma-glutamyl-meso-2-6-diaminopimelate  (cytosol)
   Genes: EABAIN_09840

4. UDP-N-acetylmuramoyl-L-alanyl-D-glutamyl-meso-2,6-diaminoheptanedioate:D-alanyl-D-alanine ligase(ADP-forming) (rxn03164_c0), EC 6.3.2.10
   ATP + Ala-Ala + UDP-N-acetylmuramoyl-L-alanyl-D-gamma-glutamyl-meso-2-6-diaminopimelate => Phosphate + H+ + ADP + UDP-N-acetylmuramoyl-L-alanyl-D-glutamyl-6-carboxy-L-lysyl-D-alanyl- D-alanine  (cytosol)
   Genes: EABAIN_01935

5. UDP-N-acetylmuramoyl-L-alanyl-gamma-D-glutamyl-meso-2,6-diaminopimeloyl-D-alanyl-D-alanine:undecaprenyl-phosphate phospho-N-acetylmuramoyl-pentapeptide-transferase (rxn03904_c0), EC 2.7.8.13
   UDP-N-acetylmuramoyl-L-alanyl-D-glutamyl-6-carboxy-L-lysyl-D-alanyl- D-alanine + Undecaprenylphosphate <=> UMP + Undecaprenyl-diphospho-N-acetylmuramoyl-L-alanyl-D-glutamyl-meso-2-6-diaminopimeloyl-D-alanyl-D-alanine  (cytosol)
   Genes: EABAIN_04660

6. UDPMurAc(oyl-L-Ala-D-gamma-Glu-L-Lys-D-Ala-D-Ala):undecaprenyl-phosphate phospho-N-acetylmuramoyl-pentapeptide-transferase (rxn03903_c0), EC 2.7.8.13
   Undecaprenylphosphate + UDPMurAc(oyl-L-Ala-D-gamma-Glu-L-Lys-D-Ala-D-Ala) <=> UMP + MurAc(oyl-L-Ala-D-gamma-Glu-L-Lys-D-Ala-D-Ala)-diphospho- undecaprenol  (cytosol)
   Genes: EABAIN_04660

7. UDP-N-acetyl-D-glucosamine:N-acetyl-alpha-D-muramyl(oyl-L-Ala-gamma-D-Glu-L-Lys-D-Ala-D-Ala)-diphosphoundecaprenol 4-beta-N-acetylglucosaminlytransferase (rxn03933_c0), EC 2.4.1.227
   UDP-N-acetylglucosamine + MurAc(oyl-L-Ala-D-gamma-Glu-L-Lys-D-Ala-D-Ala)-diphospho- undecaprenol <=> UDP + Undecaprenyl-diphospho-N-acetylmuramoyl-(N-acetylglucosamine)-L-alanyl-gamma-D-glutamyl-L-lysyl-D-alanyl-D-alanine  (cytosol)
   Genes: EABAIN_08260

8. UDP-N-acetyl-D-glucosamine:undecaprenyl-diphospho-N-acetylmuramoyl-L-alanyl-gamma-D-glutamyl-meso-2,6-diaminopimeloyl-D-alanyl-D-alanine 4-beta-N-acetylglucosaminlytransferase (rxn03408_c0), EC 2.4.1.227
   UDP-N-acetylglucosamine + Undecaprenyl-diphospho-N-acetylmuramoyl-L-alanyl-D-glutamyl-meso-2-6-diaminopimeloyl-D-alanyl-D-alanine <=> UDP + Undecaprenyl-diphospho-N-acetylmuramoyl--N-acetylglucosamine-L-ala-D-glu-meso-2-6-diaminopimeloyl-D-ala-D-ala  (cytosol)
   Genes: EABAIN_08260

9. Phosphoenolpyruvate:UDP-N-acetyl-D-glucosamine 1-carboxyvinyl-transferase (rxn00461_c0), EC 2.5.1.7
   Phosphoenolpyruvate + UDP-N-acetylglucosamine => Phosphate + UDP-N-acetylglucosamine enolpyruvate  (cytosol)
   Genes: EABAIN_01780 or EABAIN_02595

10. UDP-N-acetylmuramate:NADP+ oxidoreductase (rxn02284_c0), EC 1.3.1.98, 1.1.1.158
   H+ + NADH + UDP-N-acetylglucosamine enolpyruvate => NAD + UDP-MurNAc  (cytosol)
   Genes: EABAIN_06195

11. UDP-N-acetylmuramate:L-alanine ligase (ADP-forming) (rxn02286_c0), EC 6.3.2.8
   ATP + L-Alanine + UDP-MurNAc => Phosphate + H+ + ADP + UDP-N-acetylmuramoyl-L-alanine  (cytosol)
   Genes: EABAIN_11320

12. UDP-N-acetylmuramate:NADP+ oxidoreductase (rxn02285_c0), EC 1.3.1.98, 1.1.1.158
   H+ + NADPH + UDP-N-acetylglucosamine enolpyruvate => NADP + UDP-MurNAc  (cytosol)
   Genes: EABAIN_06195

13. D-AlanineD-Alanine ligase (ADP-forming) (rxn00851_c0), EC 6.3.2.4
   ATP + 2 D-Alanine => Phosphate + H+ + ADP + Ala-Ala  (cytosol)
   Genes: EABAIN_01930

14. UDP-N-acetylmuramoyl-L-alanyl-D-glutamyl-L-lysine:alanyl-D-alanine ligase (ADP-forming) (rxn03140_c0), EC 6.3.2.10
   ATP + Ala-Ala + UDP-N-acetylmuramoyl-L-alanyl-D-glutamyl-L-lysine => Phosphate + H+ + ADP + UDP-N-acetylmuramoyl-L-alanyl-D-glutamyl-L-lysyl-D-alanyl-D-alanine  (cytosol)
   Genes: EABAIN_01935

Genes: EABAIN_06890, EABAIN_01780, EABAIN_02595, EABAIN_01930, EABAIN_08265, EABAIN_09840, EABAIN_06195, EABAIN_11320, EABAIN_01935, EABAIN_08260, EABAIN_04660